KBase model GCF_000022605.2: Nicotinate and nicotinamide metabolism
Organism: Blattabacterium sp. (Blattella germanica) str. Bge
9 reactions and 5 genes.
The model file names no subsystems; reactions are grouped by the subsystem or pathway that their identifiers have in BiGG, VMH, KEGG or MetaCyc, so a group may be only a fragment of its pathway.

1. N-Ribosylnicotinamide:orthophosphate ribosyltransferase (rxn01646_c0), EC 2.4.2.1
   Phosphate + N-Ribosylnicotinamide <-> H+ + Nicotinamide + Ribose 1-phosphate  (cytosol)
   Genes: BLBBGE_RS01855

2. Nicotinate D-ribonucleoside:orthophosphate ribosyltransferase (rxn01647_c0), EC 2.4.2.1
   Phosphate + Nicotinate D-ribonucleoside <-> H+ + Niacin + Ribose 1-phosphate  (cytosol)
   Genes: BLBBGE_RS01855

3. Nicotinate D-ribonucleotide:diphosphate phosphoribosyltransferase (rxn01265_c0), EC 2.4.2.11
   PPi + Nicotinate ribonucleotide <-> PRPP + Niacin  (cytosol)
   Genes: BLBBGE_RS01020

4. Nicotinate-nucleotide:pyrophosphate phosphoribosyltransferase (carboxylating) (rxn02402_c0), EC 2.4.2.19
   H+ + PRPP + Quinolinate -> CO2 + PPi + Nicotinate ribonucleotide  (cytosol)

5. ATP:nicotinamide-nucleotide adenylyltransferase (rxn02155_c0), EC 2.7.7.1, 2.7.7.18
   ATP + Nicotinate ribonucleotide <-> PPi + Deamido-NAD  (cytosol)
   Genes: BLBBGE_RS01605

6. deamido-NAD+:ammonia ligase (AMP-forming) (rxn00138_c0), EC 6.3.1.5, 6.3.5.1
   ATP + NH3 + Deamido-NAD -> NAD + PPi + AMP + 2 H+  (cytosol)
   Genes: BLBBGE_RS02810

7. ATP:NAD+ 2'-phosphotransferase (rxn00077_c0), EC 2.7.1.23
   ATP + NAD <-> NADP + ADP + H+  (cytosol)
   Genes: BLBBGE_RS00425

8. L-aspartate:oxygen oxidoreductase (rxn00338_c0), EC 1.4.3.16
   O2 + L-Aspartate -> H2O2 + H+ + Iminoaspartate  (cytosol)

9. glycerone phosphate:iminosuccinate alkyltransferase (cyclizing) (rxn02988_c0), EC 2.5.1.72
   Glycerone-phosphate + Iminoaspartate -> 2 H2O + Phosphate + Quinolinate  (cytosol)

Genes: BLBBGE_RS01605, BLBBGE_RS01855, BLBBGE_RS01020, BLBBGE_RS00425, BLBBGE_RS02810